GCA_000024265.1 (dienerlab/2026_strain_course): ppGpp biosynthesis
Organism: an organism or community that the file does not name
15 reactions and 1 gene.

- ATP + 2'-Deoxy-5-hydroxymethylcytidine-5'-diphosphate ⇌ ADP + 2'-Deoxy-5-hydroxymethylcytidine-5'-triphosphate in the cytosol. ATP:2'-deoxy-5-hydroxymethylcytidine-5'-diphosphate phosphotransferase (EC 2.7.4.6), no gene assigned.
- ATP + UDP ⇌ ADP + UTP in the cytosol. ATP:UDP phosphotransferase (EC 2.7.4.6), no gene assigned.
- ATP + GDP ⇌ ADP + GTP in the cytosol. ATP:GDP phosphotransferase (EC 2.7.4.6), no gene assigned.
- ATP + NDP ⇌ ADP + NTP in the cytosol. ATP:nucleoside-diphosphate phosphotransferase (EC 2.7.4.6), no gene assigned.
- ATP + GTP → 2 H+ + AMP + Guanosine 5'-triphosphate,3'-diphosphate in the cytosol. ATP:GTP 3'-diphosphotransferase (EC 2.7.6.5), encoded by CP001726_1_2716.
- ATP + CDP ⇌ ADP + CTP in the cytosol. ATP:CDP phosphotransferase (EC 2.7.4.6), no gene assigned.
- ATP + IDP ⇌ ADP + ITP in the cytosol. ATP:IDP phosphotransferase (EC 2.7.4.6), no gene assigned.
- ATP + dADP ⇌ ADP + dATP in the cytosol. ATP:dADP phosphotransferase (EC 2.7.4.6), no gene assigned.
- ATP + dGDP ⇌ ADP + dGTP in the cytosol. ATP:dGDP phosphotransferase (EC 2.7.4.6), no gene assigned.
- ATP + dTDP ⇌ ADP + TTP in the cytosol. ATP:dTDP phosphotransferase (EC 2.7.4.6), no gene assigned.
- ATP + dCDP ⇌ ADP + dCTP in the cytosol. ATP:dCDP phosphotransferase (EC 2.7.4.6), no gene assigned.
- ATP + dUDP ⇌ ADP + dUTP in the cytosol. ATP:dUDP phosphotransferase (EC 2.7.4.6), no gene assigned.
- ATP + dIDP ⇌ ADP + dITP in the cytosol. ATP:dIDP phosphotransferase (EC 2.7.4.6), no gene assigned.
- ATP + GDP → 2 H+ + AMP + Guanosine 3',5'-bis(diphosphate) in the cytosol. GDP diphosphokinase (EC 2.7.6.5), encoded by CP001726_1_2716.
- H2O + Guanosine 3',5'-bis(diphosphate) → PPi + GDP in the cytosol. guanosine-3',5'-bis(diphosphate) 3'-diphosphohydrolase (EC 3.1.7.2), encoded by CP001726_1_2716.